Pathway: Carbon metabolism - Rhizobium sp. BT03
KEGG pathway rhiz01200
Organism: Rhizobium sp. BT03 (Prokaryotes > Bacteria > Alphaproteobacteria > Rhizobium)
Genes are placed on KEGG's reference pathway by orthology. The organism may not use every step.
Only part of this genome's gene assignments is listed here.
Class: Pathway map

Glycolysis, core module involving three-carbon compounds (module M00002, complete in this genome):
Step 1: Glycerone phosphate <=> D-Glyceraldehyde 3-phosphate. D-Glyceraldehyde 3-phosphate <=> Glycerone phosphate (R01015, EC 5.3.1.1). Catalysed by triosephosphate isomerase (TIM): tpiA (QMO80_000382).
Step 2: D-Glyceraldehyde 3-phosphate <=> 3-Phospho-D-glyceroyl phosphate. D-Glyceraldehyde 3-phosphate + Orthophosphate + NAD+ <=> 3-Phospho-D-glyceroyl phosphate + NADH + H+ (R01061, EC 1.2.1.12). Catalysed by glyceraldehyde 3-phosphate dehydrogenase (phosphorylating): gap (QMO80_003388).
Step 3: 3-Phospho-D-glyceroyl phosphate <=> 3-Phospho-D-glycerate. Reaction R01512.
Step 4: 3-Phospho-D-glycerate <=> 2-Phospho-D-glycerate. 2-Phospho-D-glycerate <=> 3-Phospho-D-glycerate (R01518, EC 5.4.2.11). Catalysed by 2,3-bisphosphoglycerate-dependent phosphoglycerate mutase: QMO80_000199, QMO80_005860.
Step 5: 2-Phospho-D-glycerate <=> Phosphoenolpyruvate. 2-Phospho-D-glycerate <=> Phosphoenolpyruvate + H2O (R00658, EC 4.2.1.11). Catalysed by enolase 1/2/3: eno (QMO80_000340), eno (QMO80_000614).
Step 6: Phosphoenolpyruvate => Pyruvate. ATP + Pyruvate <=> ADP + Phosphoenolpyruvate (R00200, EC 2.7.1.40). Catalysed by pyruvate kinase: pyk (QMO80_003336).

Pentose phosphate pathway, oxidative phase, glucose-6P => ribulose-5P (module M00006, complete in this genome):
Step 1: beta-D-Glucose 6-phosphate => D-Glucono-1,5-lactone 6-phosphate. beta-D-Glucose 6-phosphate + NADP+ <=> D-Glucono-1,5-lactone 6-phosphate + NADPH + H+ (R02736, EC 1.1.1.363, 1.1.1.49). Catalysed by glucose-6-phosphate 1-dehydrogenase: zwf (QMO80_001374), zwf (QMO80_001858). Alternatively: beta-D-Glucose 6-phosphate + NAD+ <=> D-Glucono-1,5-lactone 6-phosphate + NADH + H+ (R10907, EC 1.1.1.363). Catalysed by glucose-6-phosphate 1-dehydrogenase: zwf.
Step 2: D-Glucono-1,5-lactone 6-phosphate => 6-Phospho-D-gluconate. D-Glucono-1,5-lactone 6-phosphate + H2O <=> 6-Phospho-D-gluconate (R02035, EC 3.1.1.31). Catalysed by 6-phosphogluconolactonase: pgl (QMO80_001859); 6-phosphogluconolactonase: QMO80_001414.
Step 3: 6-Phospho-D-gluconate => D-Ribulose 5-phosphate. 6-Phospho-D-gluconate + NADP+ <=> D-Ribulose 5-phosphate + CO2 + NADPH + H+ (R01528, EC 1.1.1.44). Catalysed by 6-phosphogluconate dehydrogenase: gndA (QMO80_000079), gnd (QMO80_003396). Alternatively: 6-Phospho-D-gluconate + NAD+ <=> D-Ribulose 5-phosphate + CO2 + NADH + H+ (R10221, EC 1.1.1.343). Catalysed by 6-phosphogluconate dehydrogenase: gndA, gnd.

Citrate cycle, second carbon oxidation, 2-oxoglutarate => oxaloacetate (module M00011, complete in this genome):
Step 1: 2-Oxoglutarate + Enzyme N6-(lipoyl)lysine => [Dihydrolipoyllysine-residue succinyltransferase] S-succinyldihydrolipoyllysine. Reaction R00621 then R03316 or R01700.
Step 2: [Dihydrolipoyllysine-residue succinyltransferase] S-succinyldihydrolipoyllysine => Succinyl-CoA + Enzyme N6-(dihydrolipoyl)lysine. Succinyl-CoA + Enzyme N6-(dihydrolipoyl)lysine <=> CoA + [Dihydrolipoyllysine-residue succinyltransferase] S-succinyldihydrolipoyllysine (R02570, EC 2.3.1.61). Catalysed by 2-oxoglutarate dehydrogenase E2 component (dihydrolipoamide succinyltransferase): odhB (QMO80_002912).
Step 3: Enzyme N6-(dihydrolipoyl)lysine => Enzyme N6-(lipoyl)lysine. Enzyme N6-(dihydrolipoyl)lysine + NAD+ <=> Enzyme N6-(lipoyl)lysine + NADH + H+ (R07618, EC 1.8.1.4). Catalysed by dihydrolipoyl dehydrogenase: lpdA (QMO80_000607), lpdA (QMO80_002917), lpdA (QMO80_005975).
Step 4: Succinyl-CoA <=> Succinate. ATP + Succinate + CoA <=> ADP + Orthophosphate + Succinyl-CoA (R00405, EC 6.2.1.5). Catalysed by succinyl-CoA synthetase alpha subunit: sucD (QMO80_002909); succinyl-CoA synthetase beta subunit: sucC (QMO80_002908).
Step 5: Succinate <=> Fumarate. Quinone + Succinate <=> Hydroquinone + Fumarate (R02164, EC 1.3.5.1). Catalysed by succinate dehydrogenase flavoprotein subunit: sdhA (QMO80_002903); succinate dehydrogenase cytochrome b subunit: sdhC (QMO80_002901); succinate dehydrogenase membrane anchor subunit: sdhD (QMO80_002902).
Step 6: Fumarate <=> (S)-Malate. (S)-Malate <=> Fumarate + H2O (R01082, EC 4.2.1.2). Catalysed by fumarate hydratase, class I: QMO80_000169; fumarate hydratase, class II: fumC (QMO80_000171).
Step 7: (S)-Malate <=> Oxaloacetate. (S)-Malate + NAD+ <=> Oxaloacetate + NADH + H+ (R00342, EC 1.1.1.37). Catalysed by malate dehydrogenase: mdh (QMO80_002907).

Pentose phosphate pathway, non-oxidative phase, fructose-6P => ribose-5P (module M00007, complete in this genome):
Step 1: D-Fructose 6-phosphate + D-Glyceraldehyde 3-phosphate <=> D-Erythrose 4-phosphate + D-Xylulose 5-phosphate (R01067, EC 2.2.1.1). Catalysed by transketolase: QMO80_000158, tkt (QMO80_003389).
Step 2: D-Erythrose 4-phosphate + D-Fructose 6-phosphate <=> Sedoheptulose 7-phosphate + D-Glyceraldehyde 3-phosphate. Sedoheptulose 7-phosphate + D-Glyceraldehyde 3-phosphate <=> D-Erythrose 4-phosphate + D-Fructose 6-phosphate (R08575, EC 2.2.1.2). Catalysed by transaldolase: tal (QMO80_003192).
Step 3: Sedoheptulose 7-phosphate + D-Glyceraldehyde 3-phosphate <=> D-Ribose 5-phosphate + D-Xylulose 5-phosphate (R01641, EC 2.2.1.1). Catalysed by transketolase: QMO80_000158, tkt.
Step 4: D-Xylulose 5-phosphate <=> D-Ribulose 5-phosphate. Reaction R01529.
Step 5: D-Ribulose 5-phosphate <=> D-Ribose 5-phosphate. D-Ribose 5-phosphate <=> D-Ribulose 5-phosphate (R01056, EC 5.3.1.6). Catalysed by ribose 5-phosphate isomerase A: rpiA (QMO80_000176).

Glycine cleavage system (module M00621, complete in this genome):
Step 1: Glycine + Lipoylprotein <=> [Protein]-S8-aminomethyldihydrolipoyllysine + CO2 (R03425, EC 1.4.4.2). Catalysed by glycine cleavage system P protein (glycine dehydrogenase): gcvP (QMO80_000303).
Step 2: [Protein]-S8-aminomethyldihydrolipoyllysine + Tetrahydrofolate <=> Dihydrolipoylprotein + 5,10-Methylenetetrahydrofolate + Ammonia (R04125, EC 2.1.2.10). Catalysed by glycine cleavage system T protein (aminomethyltransferase): gcvT (QMO80_000305).
Step 3: Dihydrolipoylprotein => Lipoylprotein. Dihydrolipoylprotein + NAD+ <=> Lipoylprotein + NADH + H+ (R03815, EC 1.8.1.4). Catalysed by dihydrolipoyl dehydrogenase: lpdA.
Step 4: From the substrate of step 2: Glycine + Tetrahydrofolate => Ammonia + 5,10-Methylenetetrahydrofolate. Glycine + Tetrahydrofolate + NAD+ <=> 5,10-Methylenetetrahydrofolate + Ammonia + CO2 + NADH + H+ (R01221, EC 1.4.1.27). Catalysed by glycine cleavage system P protein (glycine dehydrogenase): gcvP; dihydrolipoyl dehydrogenase: lpdA; glycine cleavage system T protein (aminomethyltransferase): gcvT; glycine cleavage system H protein: gcvH (QMO80_000304).

Glyoxylate cycle (module M00012, complete in this genome):
Step 1: Acetyl-CoA + Oxaloacetate <=> Citrate. Citrate + CoA <=> Acetyl-CoA + H2O + Oxaloacetate (R00351, EC 2.3.3.1). Catalysed by citrate synthase: gltA (QMO80_000619).
Step 2: Citrate => cis-Aconitate. Citrate <=> cis-Aconitate + H2O (R01325, EC 4.2.1.3). Catalysed by aconitate hydratase A / 2-methylisocitrate dehydratase: acnA (QMO80_001416), acnA (QMO80_002850).
Step 3: cis-Aconitate => Isocitrate. Isocitrate <=> cis-Aconitate + H2O (R01900, EC 4.2.1.3). Catalysed by aconitate hydratase A / 2-methylisocitrate dehydratase: acnA.
Step 4: Isocitrate => Glyoxylate. Isocitrate <=> Succinate + Glyoxylate (R00479, EC 4.1.3.1). Catalysed by isocitrate/methylisocitrate lyase: aceA (QMO80_001848).
Step 5: Acetyl-CoA + Glyoxylate => (S)-Malate. Reaction R00472 or R00473 then R10612.
Step 6: (S)-Malate <=> Oxaloacetate. Reaction R00342 (mdh), as in step 7 of module M00011.

Glycolysis (Embden-Meyerhof pathway), glucose => pyruvate (module M00001, partly present):
Step 1: alpha-D-Glucose => alpha-D-Glucose 6-phosphate. Reaction R01786 or R02189 or R09085.
Step 2: alpha-D-Glucose 6-phosphate <=> D-Fructose 6-phosphate (R13199, EC 5.3.1.9). Catalysed by glucose-6-phosphate isomerase: pgi (QMO80_002086).
Step 3: D-Fructose 6-phosphate => D-Fructose 1,6-bisphosphate. Reaction R00756 or R05805.
Step 4: D-Fructose 1,6-bisphosphate <=> Glycerone phosphate + D-Glyceraldehyde 3-phosphate (R01068, EC 4.1.2.13). Catalysed by fructose-bisphosphate aldolase, class I: QMO80_004692.
Step 5: Glycerone phosphate <=> D-Glyceraldehyde 3-phosphate. Reaction R01015 (tpiA), as in step 1 of module M00002.
Step 6: D-Glyceraldehyde 3-phosphate <=> 3-Phospho-D-glyceroyl phosphate. Reaction R01061 (gap), as in step 2 of module M00002.
Step 7: 3-Phospho-D-glyceroyl phosphate <=> 3-Phospho-D-glycerate. Reaction R01512.
Step 8: 3-Phospho-D-glycerate <=> 2-Phospho-D-glycerate. Reaction R01518 (QMO80_000199, QMO80_005860), as in step 4 of module M00002.
Step 9: 2-Phospho-D-glycerate <=> Phosphoenolpyruvate. Reaction R00658 (eno), as in step 5 of module M00002.
Step 10: Phosphoenolpyruvate => Pyruvate. Reaction R00200 (pyk), as in step 6 of module M00002.

Propanoyl-CoA metabolism, propanoyl-CoA => succinyl-CoA (module M00741, partly present):
Step 1: Propanoyl-CoA => (S)-Methylmalonyl-CoA. ATP + Propanoyl-CoA + HCO3- <=> ADP + Orthophosphate + (S)-Methylmalonyl-CoA (R01859, EC 6.4.1.3). Catalysed by propionyl-CoA carboxylase alpha subunit: QMO80_000320.
Step 2: (S)-Methylmalonyl-CoA => (R)-Methylmalonyl-CoA. (R)-Methylmalonyl-CoA <=> (S)-Methylmalonyl-CoA (R02765, EC 5.1.99.1). Catalysed by methylmalonyl-CoA/ethylmalonyl-CoA epimerase: mce (QMO80_000959).
Step 3: (R)-Methylmalonyl-CoA <=> Succinyl-CoA (R00833, EC 5.4.99.2). Catalysed by methylmalonyl-CoA mutase: scpA (QMO80_006350).

Serine biosynthesis, glycerate-3P => serine (module M00020, partly present):
Step 1: 3-Phospho-D-glycerate => 3-Phosphonooxypyruvate. 3-Phospho-D-glycerate + NAD+ <=> 3-Phosphonooxypyruvate + NADH + H+ (R01513, EC 1.1.1.95). Catalysed by D-3-phosphoglycerate dehydrogenase / 2-oxoglutarate reductase: QMO80_000346.
Step 2: 3-Phosphonooxypyruvate => O-Phospho-L-serine. Reaction R04173.
Step 3: O-Phospho-L-serine => L-Serine. O-Phospho-L-serine + H2O <=> L-Serine + Orthophosphate (R00582, EC 3.1.3.3). Catalysed by phosphoserine phosphatase: serB (QMO80_004100).

C4-dicarboxylic acid cycle, NADP - malic enzyme type (module M00172, partly present):
Step 1: Phosphoenolpyruvate => Oxaloacetate. Orthophosphate + Oxaloacetate <=> H2O + Phosphoenolpyruvate + CO2 (R00345, EC 4.1.1.31). Catalysed by phosphoenolpyruvate carboxylase: ppc (QMO80_000347).
Step 2: Oxaloacetate <=> (S)-Malate. Reaction R00343.
Step 3: (S)-Malate <=> Pyruvate + CO2. Reaction R00216.
Step 4: Pyruvate => Phosphoenolpyruvate. ATP + Pyruvate + Orthophosphate <=> AMP + Phosphoenolpyruvate + Diphosphate (R00206, EC 2.7.9.1). Catalysed by pyruvate, orthophosphate dikinase: ppdK (QMO80_001556).

Further reactions:
  Acetyl-CoA => Malonyl-CoA. ATP + Acetyl-CoA + HCO3- <=> ADP + Orthophosphate + Malonyl-CoA (R00742, EC 6.4.1.2). Catalysed by acetyl-CoA carboxylase, biotin carboxylase subunit: accC (QMO80_000680), accC (QMO80_006096); acetyl-CoA carboxylase carboxyl transferase subunit beta: accD (QMO80_002618).
  Acetoacetyl-CoA <=> Acetyl-CoA. 2 Acetyl-CoA <=> CoA + Acetoacetyl-CoA (R00238, EC 2.3.1.9). Catalysed by acetyl-CoA C-acetyltransferase: QMO80_002751.
  (2S)-Ethylmalonyl-CoA <=> (2R)-Ethylmalonyl-CoA (R09979, EC 5.1.99.1). Catalysed by methylmalonyl-CoA/ethylmalonyl-CoA epimerase: mce.
  D-Erythrose 4-phosphate + Glycerone phosphate => Sedoheptulose 1,7-bisphosphate. Sedoheptulose 1,7-bisphosphate <=> Glycerone phosphate + D-Erythrose 4-phosphate (R01829, EC 4.1.2.13). Catalysed by fructose-bisphosphate aldolase, class I: QMO80_004692.
  Pyruvate => Oxaloacetate. ATP + Pyruvate + HCO3- <=> ADP + Orthophosphate + Oxaloacetate (R00344, EC 6.4.1.1). Catalysed by pyruvate carboxylase: pyc (QMO80_002734).
  Formate + Tetrahydrofolate => 10-Formyltetrahydrofolate. Tetrahydrofolate + Formate + ATP <=> ADP + Orthophosphate + 10-Formyltetrahydrofolate (R00943, EC 6.3.4.3). Catalysed by formate--tetrahydrofolate ligase: QMO80_003813.
  10-Formyltetrahydrofolate => 5,10-Methenyltetrahydrofolate. 5,10-Methenyltetrahydrofolate + H2O <=> 10-Formyltetrahydrofolate + H+ (R01655, EC 3.5.4.9). Catalysed by methylenetetrahydrofolate dehydrogenase (NADP+) / methenyltetrahydrofolate cyclohydrolase: folD (QMO80_000583), folD (QMO80_001868).
  5,10-Methenyltetrahydrofolate => 5,10-Methylenetetrahydrofolate. 5,10-Methylenetetrahydrofolate + NADP+ <=> 5,10-Methenyltetrahydrofolate + NADPH (R01220, EC 1.5.1.5). Catalysed by methylenetetrahydrofolate dehydrogenase (NADP+) / methenyltetrahydrofolate cyclohydrolase: folD.
  Propanoyl-CoA => Propenoyl-CoA. Electron-transferring flavoprotein + Propanoyl-CoA <=> Reduced electron-transferring flavoprotein + Propenoyl-CoA (R04432, EC 1.3.8.1). Catalysed by butyryl-CoA dehydrogenase: QMO80_005979.
  6-Phospho-D-gluconate => 2-Dehydro-3-deoxy-6-phospho-D-gluconate. 6-Phospho-D-gluconate <=> 2-Dehydro-3-deoxy-6-phospho-D-gluconate + H2O (R02036, EC 4.2.1.12). Catalysed by phosphogluconate dehydratase: edd (QMO80_001860).
  Citrate <=> Isocitrate (R01324, EC 4.2.1.3). Catalysed by aconitate hydratase A / 2-methylisocitrate dehydratase: acnA.
  L-Serine => O-Acetyl-L-serine. L-Serine + Acetyl-CoA <=> O-Acetyl-L-serine + CoA (R00586, EC 2.3.1.30). Catalysed by serine O-acetyltransferase: cysE (QMO80_000642), cysE (QMO80_003239).
  (Z)-But-2-ene-1,2,3-tricarboxylate <=> (2S,3R)-3-Hydroxybutane-1,2,3-tricarboxylate. (2S,3R)-3-Hydroxybutane-1,2,3-tricarboxylate <=> (Z)-But-2-ene-1,2,3-tricarboxylate + H2O (R04425, EC 4.2.1.99). Catalysed by aconitate hydratase A / 2-methylisocitrate dehydratase: acnA.
  Pyruvate => Acetyl-CoA. Pyruvate + CoA + NAD+ <=> Acetyl-CoA + CO2 + NADH + H+ (R00209, EC 1.2.1.104). Catalysed by pyruvate dehydrogenase E1 component subunit alpha: pdhA (QMO80_000612); dihydrolipoyl dehydrogenase: lpdA; pyruvate dehydrogenase E2 component (dihydrolipoyllysine-residue acetyltransferase): QMO80_000610.
  Butanoyl-CoA => Crotonoyl-CoA. Butanoyl-CoA + FAD <=> FADH2 + Crotonoyl-CoA (R01175, EC 1.3.8.1). Catalysed by butyryl-CoA dehydrogenase: QMO80_005979.
  2-Oxoglutarate => Succinyl-CoA. 2-Oxoglutarate + CoA + NAD+ <=> Succinyl-CoA + CO2 + NADH + H+ (R08549, EC 1.2.1.105). Catalysed by dihydrolipoyl dehydrogenase: lpdA; 2-oxoglutarate dehydrogenase E2 component (dihydrolipoamide succinyltransferase): odhB.
  alpha-D-Glucose 6-phosphate <=> beta-D-Fructose 6-phosphate (R02740, EC 5.3.1.9). Catalysed by glucose-6-phosphate isomerase: pgi.
  Ammonia => Carbamoyl phosphate. ATP + Ammonia + HCO3- <=> ADP + Carbamoyl phosphate + H2O (R00150, EC 2.7.2.2). Catalysed by carbamate kinase: arcC (QMO80_002507).
  Formate => CO2. Formate + NAD+ <=> H+ + CO2 + NADH (R00519, EC 1.17.1.9). Catalysed by formate dehydrogenase major subunit: fdhF (QMO80_002945); formate dehydrogenase iron-sulfur subunit: QMO80_002944.
  D-Gluconic acid => 6-Phospho-D-gluconate. ATP + D-Gluconic acid <=> ADP + 6-Phospho-D-gluconate (R01737, EC 2.7.1.12). Catalysed by gluconokinase: QMO80_001825.
  Formaldehyde => Formate. S-Formylglutathione + H2O <=> Formate + Glutathione (R00527, EC 3.1.2.12). Catalysed by S-formylglutathione hydrolase: fghA (QMO80_004424).
  Formaldehyde => Formate. Formaldehyde + NAD+ + H2O <=> Formate + NADH + H+ (R00604, EC 1.2.1.46). Catalysed by glutathione-independent formaldehyde dehydrogenase: fdhA (QMO80_006185).
  Formaldehyde => Formate. Glutathione + Formaldehyde <=> S-(Hydroxymethyl)glutathione (R06982, EC 4.4.1.22). Catalysed by S-(hydroxymethyl)glutathione synthase: gfa (QMO80_004425).

Modules complete in this genome:
  Cysteine biosynthesis, serine => cysteine (M00021)
  Citrate cycle, first carbon oxidation, oxaloacetate => 2-oxoglutarate (M00010)
  Citrate cycle, second carbon oxidation, 2-oxoglutarate => oxaloacetate (M00011)
  Glyoxylate cycle (M00012)
  Glycolysis, core module involving three-carbon compounds (M00002)
  Pentose phosphate pathway, oxidative phase, glucose-6P => ribulose-5P (M00006)
  Pentose phosphate pathway, non-oxidative phase, fructose-6P => ribose-5P (M00007)
  Entner-Doudoroff pathway, glucose-6P => glyceraldehyde-3P + pyruvate (M00008)
  Glycine cleavage system (M00621)
  CAM (Crassulacean acid metabolism), dark (M00168)
  CAM (Crassulacean acid metabolism), light (M00169)
